# Biosynthesis of cofactors - Candidatus Nitrosopelagicus brevis
KEGG pathway nbv01240
Organism: Candidatus Nitrosopelagicus brevis (Prokaryotes > Archaea > Nitrososphaerota > Nitrosopelagicus)
Projected from a reference pathway through KEGG orthologs, so not all of it need apply to this organism.
Class: Pathway map

[Pyrimidine ribonucleotide biosynthesis, UMP => UDP/UTP,CDP/CTP (module M00052, complete in this genome)]
(1) UMP <=> UDP. ATP + UMP <=> ADP + UDP (R00158, EC 2.7.4.22). Catalysed by uridylate kinase: T478_1387.
(2) UDP <=> UTP. ATP + UDP <=> ADP + UTP (R00156, EC 2.7.4.6). Catalysed by nucleoside-diphosphate kinase: ndk (T478_1229).
(3) UTP => CTP. ATP + UTP + Ammonia <=> ADP + Orthophosphate + CTP (R00571, EC 6.3.4.2). Catalysed by CTP synthase: pyrG (T478_0794). Alternatively: ATP + UTP + L-Glutamine + H2O <=> ADP + Orthophosphate + CTP + L-Glutamate (R00573, EC 6.3.4.2). Catalysed by CTP synthase: pyrG.
(4) CTP <=> CDP. ATP + CDP <=> ADP + CTP (R00570, EC 2.7.4.6). Catalysed by nucleoside-diphosphate kinase: ndk.

[Thiamine biosynthesis, archaea, AIR (+ NAD+) => TMP/TPP (module M00896, complete in this genome)]
(1) Glycine + NAD+ => ADP-5-ethyl-4-methylthiazole-2-carboxylate. NAD+ + Glycine + Hydrogen sulfide <=> Nicotinamide + ADP-5-ethyl-4-methylthiazole-2-carboxylate + 3 H2O (R12026, EC 2.4.2.59). Catalysed by sulfide-dependent adenosine diphosphate thiazole synthase: T478_0555.
(2) ADP-5-ethyl-4-methylthiazole-2-carboxylate => 2-(2-Carboxy-4-methylthiazol-5-yl)ethyl phosphate. Reaction R10711. No gene is listed for this step.
(3) New starting compound: Aminoimidazole ribotide => 4-Amino-2-methyl-5-(phosphooxymethyl)pyrimidine. Aminoimidazole ribotide + S-Adenosyl-L-methionine <=> 4-Amino-2-methyl-5-(phosphooxymethyl)pyrimidine + 5'-Deoxyadenosine + L-Methionine + Formate + CO (R03472, EC 4.1.99.17). Catalysed by phosphomethylpyrimidine synthase: thiC (T478_0469).
(4) 4-Amino-2-methyl-5-(phosphooxymethyl)pyrimidine => 4-Amino-5-hydroxymethyl-2-methylpyrimidine diphosphate. ATP + 4-Amino-2-methyl-5-(phosphooxymethyl)pyrimidine <=> ADP + 4-Amino-5-hydroxymethyl-2-methylpyrimidine diphosphate (R04509, EC 2.7.4.7). Catalysed by hydroxymethylpyrimidine kinase / phosphomethylpyrimidine kinase / thiamine-phosphate diphosphorylase: thiD (T478_0467).
(5) 4-Amino-5-hydroxymethyl-2-methylpyrimidine diphosphate + 2-(2-Carboxy-4-methylthiazol-5-yl)ethyl phosphate => Thiamin monophosphate. 4-Amino-5-hydroxymethyl-2-methylpyrimidine diphosphate + 2-(2-Carboxy-4-methylthiazol-5-yl)ethyl phosphate <=> Thiamin monophosphate + Diphosphate + CO2 (R10712, EC 2.5.1.3). Catalysed by hydroxymethylpyrimidine kinase / phosphomethylpyrimidine kinase / thiamine-phosphate diphosphorylase: thiD.
(6) Thiamin monophosphate => Thiamin diphosphate. ATP + Thiamin monophosphate <=> ADP + Thiamin diphosphate (R00617, EC 2.7.4.16). Catalysed by thiamine-monophosphate kinase: thiL (T478_0334).

[Adenine ribonucleotide biosynthesis, IMP => ADP,ATP (module M00049, complete in this genome)]
(1) IMP => N6-(1,2-Dicarboxyethyl)-AMP. GTP + IMP + L-Aspartate <=> GDP + Orthophosphate + N6-(1,2-Dicarboxyethyl)-AMP (R01135, EC 6.3.4.4). Catalysed by adenylosuccinate synthase: T478_0356.
(2) N6-(1,2-Dicarboxyethyl)-AMP => AMP. N6-(1,2-Dicarboxyethyl)-AMP <=> Fumarate + AMP (R01083, EC 4.3.2.2). Catalysed by adenylosuccinate lyase: purB (T478_0327).
(3) AMP => ADP. ATP + AMP <=> 2 ADP (R00127, EC 2.7.4.3). Catalysed by adenylate kinase: T478_1112; adenylate kinase: T478_1255.
(4) ADP => ATP. ATP + NDP <=> ADP + Nucleoside triphosphate (R00331, EC 2.7.4.6). Catalysed by nucleoside-diphosphate kinase: ndk.

[Cobalamin biosynthesis, anaerobic, uroporphyrinogen III => sirohydrochlorin => cobyrinate a,c-diamide (module M00924, partly present)]
(1) Uroporphyrinogen III => Precorrin 2. Reaction R03194. No gene is listed for this step.
(2) Precorrin 2 => Sirohydrochlorin. Precorrin 2 + NAD+ <=> Sirohydrochlorin + NADH + H+ (R03947, EC 1.3.1.76). Catalysed by precorrin-2 dehydrogenase: T478_0463.
(3) Sirohydrochlorin => Cobalt-sirohydrochlorin. Sirohydrochlorin + Cobalt ion <=> Cobalt-sirohydrochlorin + 2 H+ (R05807, EC 4.99.1.3). Catalysed by sirohydrochlorin cobaltochelatase: cbiX (T478_0091).
(4) Cobalt-sirohydrochlorin => Cobalt-factor III. Cobalt-sirohydrochlorin + S-Adenosyl-L-methionine <=> Cobalt-factor III + S-Adenosyl-L-homocysteine (R05808, EC 2.1.1.151). Catalysed by precorrin-2/cobalt-factor-2 C20-methyltransferase: cobI (T478_0054).
(5) Cobalt-factor III => Cobalt-precorrin 4. S-Adenosyl-L-methionine + Cobalt-factor III + Reduced acceptor <=> S-Adenosyl-L-homocysteine + Cobalt-precorrin 4 + Acceptor (R11580, EC 2.1.1.272). Catalysed by precorrin-3B C17-methyltransferase / cobalt-factor III methyltransferase: cobJ (T478_1462).
(6) Cobalt-precorrin 4 => Cobalt-precorrin 5A. Cobalt-precorrin 4 + S-Adenosyl-L-methionine <=> Cobalt-precorrin 5A + S-Adenosyl-L-homocysteine (R05810, EC 2.1.1.271). Catalysed by precorrin-4/cobalt-precorrin-4 C11-methyltransferase: cobM (T478_0056).
(7) Cobalt-precorrin 5A => Cobalt-precorrin 5B. Cobalt-precorrin 5A + H2O <=> Cobalt-precorrin 5B + Acetaldehyde (R07772, EC 3.7.1.12). Catalysed by cobalt-precorrin 5A hydrolase: T478_0092.
(8) Cobalt-precorrin 5B => Cobalt-precorrin 6. Cobalt-precorrin 5B + S-Adenosyl-L-methionine <=> Cobalt-precorrin 6 + S-Adenosyl-L-homocysteine (R07773, EC 2.1.1.195). Catalysed by cobalt-precorrin-5B (C1)-methyltransferase: cbiD (T478_0093).
(9) Cobalt-precorrin 6 => Cobalt-dihydro-precorrin 6. Reaction R05812. No gene is listed for this step.
(10) Cobalt-dihydro-precorrin 6 => Cobalt-precorrin 7. Cobalt-dihydro-precorrin 6 + S-Adenosyl-L-methionine <=> Cobalt-precorrin 7 + S-Adenosyl-L-homocysteine + CO2 (R07774, EC 2.1.1.196). Catalysed by cobalt-precorrin-6B (C15)-methyltransferase: cbiT (T478_0053).
(11) Cobalt-precorrin 7 => Cobalt-precorrin 8. Cobalt-precorrin 7 + S-Adenosyl-L-methionine <=> Cobalt-precorrin 8 + S-Adenosyl-L-homocysteine (R07775, EC 2.1.1.289). Catalysed by cobalt-precorrin-7 (C5)-methyltransferase: cbiE (T478_1488).
(12) Cobalt-precorrin 8 <=> Cobyrinate (R05814, EC 5.4.99.60). Catalysed by precorrin-8X/cobalt-precorrin-8 methylmutase: cobH (T478_0089).
(13) Cobyrinate => Cob(II)yrinate a,c diamide. Cobyrinate + 2 L-Glutamine + 2 ATP + 2 H2O <=> Cob(II)yrinate a,c diamide + 2 L-Glutamate + 2 ADP + 2 Orthophosphate (R05815, EC 6.3.5.11). Catalysed by cobyrinic acid a,c-diamide synthase: cobB (T478_0090).

[Heme biosynthesis, plants and bacteria, glutamate => heme (module M00121, partly present)]
(1) L-Glutamate => L-Glutamyl-tRNA(Glu). tRNA(Glu) + L-Glutamate + ATP <=> L-Glutamyl-tRNA(Glu) + Diphosphate + AMP (R05578, EC 6.1.1.17). Catalysed by glutamyl-tRNA synthetase: gltX (T478_0236).
(2) L-Glutamyl-tRNA(Glu) => (S)-4-Amino-5-oxopentanoate. L-Glutamyl-tRNA(Glu) + NADPH + H+ <=> (S)-4-Amino-5-oxopentanoate + tRNA(Glu) + NADP+ (R04109, EC 1.2.1.70). Catalysed by glutamyl-tRNA reductase: hemA (T478_0465), T478_1185.
(3) (S)-4-Amino-5-oxopentanoate => 5-Aminolevulinate. 5-Aminolevulinate <=> (S)-4-Amino-5-oxopentanoate (R02272, EC 5.4.3.8). Catalysed by glutamate-1-semialdehyde 2,1-aminomutase: hemL (T478_0441), T478_0578.
(4) 5-Aminolevulinate => Porphobilinogen. 2 5-Aminolevulinate <=> Porphobilinogen + 2 H2O (R00036, EC 4.2.1.24). Catalysed by porphobilinogen synthase: hemB (T478_0461).
(5) Porphobilinogen => Hydroxymethylbilane. 4 Porphobilinogen + H2O <=> Hydroxymethylbilane + 4 Ammonia (R00084, EC 2.5.1.61). Catalysed by hydroxymethylbilane synthase: hemC (T478_0442).
(6) Hydroxymethylbilane => Uroporphyrinogen III. Hydroxymethylbilane <=> Uroporphyrinogen III + H2O (R03165, EC 4.2.1.75). Catalysed by uroporphyrinogen-III synthase: hemD (T478_0444).
(7) Uroporphyrinogen III => Coproporphyrinogen III. Reaction R03197. No gene is listed for this step.
(8) Coproporphyrinogen III => Protoporphyrinogen IX. Reaction R03220 or R06895. No gene is listed for this step.
(9) Protoporphyrinogen IX => Protoporphyrin. Reaction R03222 or R09489 or R12605. No gene is listed for this step.
(10) Protoporphyrin => Heme. Reaction R00310. No gene is listed for this step.

[Coenzyme A biosynthesis, archaea, 2-oxoisovalerate => 4-phosphopantoate => CoA (module M00914, partly present)]
(1) 3-Methyl-2-oxobutanoic acid => 2-Dehydropantoate. 5,10-Methylenetetrahydrofolate + 3-Methyl-2-oxobutanoic acid + H2O <=> Tetrahydrofolate + 2-Dehydropantoate (R01226, EC 2.1.2.11). Catalysed by 3-methyl-2-oxobutanoate hydroxymethyltransferase: panB (T478_1433).
(2) 2-Dehydropantoate => (R)-Pantoate. Reaction R02472. No gene is listed for this step.
(3) (R)-Pantoate => (R)-4-Phosphopantoate. ATP + (R)-Pantoate <=> ADP + (R)-4-Phosphopantoate (R09378, EC 2.7.1.169). Catalysed by pantoate kinase: T478_1431.
(4) (R)-4-Phosphopantoate => D-4'-Phosphopantothenate. ATP + (R)-4-Phosphopantoate + beta-Alanine <=> AMP + Diphosphate + D-4'-Phosphopantothenate (R09379, EC 6.3.2.36). Catalysed by 4-phosphopantoate---beta-alanine ligase: T478_1432.
(5) D-4'-Phosphopantothenate => (R)-4'-Phosphopantothenoyl-L-cysteine. CTP + D-4'-Phosphopantothenate + L-Cysteine <=> CMP + Diphosphate + (R)-4'-Phosphopantothenoyl-L-cysteine (R04231, EC 6.3.2.5). Catalysed by phosphopantothenoylcysteine decarboxylase / phosphopantothenate---cysteine ligase: coaBC (T478_1434).
(6) (R)-4'-Phosphopantothenoyl-L-cysteine => Pantetheine 4'-phosphate. (R)-4'-Phosphopantothenoyl-L-cysteine <=> Pantetheine 4'-phosphate + CO2 (R03269, EC 4.1.1.36). Catalysed by phosphopantothenoylcysteine decarboxylase / phosphopantothenate---cysteine ligase: coaBC.
(7) Pantetheine 4'-phosphate => Dephospho-CoA. ATP + Pantetheine 4'-phosphate <=> Diphosphate + Dephospho-CoA (R03035, EC 2.7.7.3). Catalysed by pantetheine-phosphate adenylyltransferase: T478_0310.
(8) Dephospho-CoA => CoA. GTP + Dephospho-CoA <=> GDP + CoA (R12608, EC 2.7.1.237). Catalysed by GTP-dependent dephospho-CoA kinase: T478_0497.

[De novo pyrimidine biosynthesis, glutamine (+ PRPP) => UMP (module M00051, partly present)]
(1) L-Glutamine => Carbamoyl phosphate. 2 ATP + L-Glutamine + HCO3- + H2O <=> 2 ADP + Orthophosphate + L-Glutamate + Carbamoyl phosphate (R00575, EC 6.3.5.5). Catalysed by carbamoyl-phosphate synthase large subunit: carB (T478_0899).
(2) Carbamoyl phosphate => N-Carbamoyl-L-aspartate. Carbamoyl phosphate + L-Aspartate <=> Orthophosphate + N-Carbamoyl-L-aspartate (R01397, EC 2.1.3.2). Catalysed by aspartate carbamoyltransferase catalytic subunit: pyrB (T478_1366); aspartate carbamoyltransferase regulatory subunit: pyrI (T478_1367).
(3) N-Carbamoyl-L-aspartate => (S)-Dihydroorotate. Reaction R01993. No gene is listed for this step.
(4) (S)-Dihydroorotate => Orotate. (S)-Dihydroorotate + NAD+ <=> Orotate + H+ + NADH (R01869, EC 1.3.1.14). Catalysed by dihydroorotate dehydrogenase electron transfer subunit: T478_1080; dihydroorotate dehydrogenase (NAD+) catalytic subunit: T478_1081.
(5) Orotate + 5-Phospho-alpha-D-ribose 1-diphosphate => Orotidine 5'-phosphate. Orotidine 5'-phosphate + Diphosphate <=> Orotate + 5-Phospho-alpha-D-ribose 1-diphosphate (R01870, EC 2.4.2.10). Catalysed by orotate phosphoribosyltransferase: pyrE (T478_1157).
(6) Orotidine 5'-phosphate => UMP. Orotidine 5'-phosphate <=> UMP + CO2 (R00965, EC 4.1.1.23). Catalysed by orotidine-5'-phosphate decarboxylase: T478_0359.

[NAD biosynthesis, aspartate => quinolinate => NAD (module M00115, partly present)]
(1) L-Aspartate => Iminoaspartate. L-Aspartate + NAD+ <=> Iminoaspartate + NADH + H+ (R07410, EC 1.4.1.21). Catalysed by aspartate dehydrogenase: nadX (T478_0473). Alternatively: L-Aspartate + NADP+ <=> Iminoaspartate + NADPH + H+ (R07407, EC 1.4.1.21). Catalysed by aspartate dehydrogenase: nadX.
(2) Iminoaspartate => Quinolinate. Quinolinate + 2 H2O + Orthophosphate <=> Iminoaspartate + Glycerone phosphate (R04292, EC 2.5.1.72). Catalysed by quinolinate synthase: nadA (T478_0492).
(3) Quinolinate => Nicotinate D-ribonucleotide. Nicotinate D-ribonucleotide + Diphosphate + CO2 <=> Quinolinate + 5-Phospho-alpha-D-ribose 1-diphosphate (R03348, EC 2.4.2.19). Catalysed by nicotinate-nucleotide pyrophosphorylase (carboxylating): nadC (T478_0491).
(4) Nicotinate D-ribonucleotide => Deamino-NAD+. Reaction R03005. No gene is listed for this step.
(5) Deamino-NAD+ => NAD+. ATP + Deamino-NAD+ + Ammonia <=> AMP + Diphosphate + NAD+ (R00189, EC 6.3.1.5). Catalysed by NAD+ synthase: nadE (T478_0824).

[Cobalamin biosynthesis, cobyrinate a,c-diamide => cobalamin (module M00122, partly present)]
(1) Cob(II)yrinate a,c diamide => Adenosyl cobyrinate a,c diamide. 2 ATP + 2 Cob(II)yrinate a,c diamide + [Reduced NADPH---hemoprotein reductase] <=> 2 Triphosphate + 2 Adenosyl cobyrinate a,c diamide + [Oxidized NADPH---hemoprotein reductase] (R12184, EC 2.5.1.17). Catalysed by cob(I)alamin adenosyltransferase: T478_0759; cob(I)alamin adenosyltransferase: cobO (T478_0088).
(2) Adenosyl cobyrinate a,c diamide => Adenosyl cobyrinate hexaamide. Adenosyl cobyrinate a,c diamide + 4 L-Glutamine + 4 ATP + 4 H2O <=> Adenosyl cobyrinate hexaamide + 4 L-Glutamate + 4 Orthophosphate + 4 ADP (R05225, EC 6.3.5.10). Catalysed by adenosylcobyric acid synthase: T478_1308.
(3) Adenosyl cobyrinate hexaamide => Adenosyl cobinamide. ATP + Adenosyl cobyrinate hexaamide + (R)-1-Aminopropan-2-ol <=> ADP + Orthophosphate + Adenosyl cobinamide (R07302, EC 6.3.1.10). Catalysed by adenosylcobinamide-phosphate synthase: cobD (T478_1307).
(4) Adenosyl cobinamide => Adenosyl cobinamide phosphate. Reaction R05221 or R06558. No gene is listed for this step.
- Alternative to steps 3-4: Adenosyl cobyrinate hexaamide => Adenosyl cobinamide phosphate. Adenosyl cobyrinate hexaamide + D-1-Aminopropan-2-ol O-phosphate + ATP <=> Adenosyl cobinamide phosphate + ADP + Orthophosphate (R06529, EC 6.3.1.10). Catalysed by adenosylcobinamide-phosphate synthase: cobD.
(5) Adenosyl cobinamide phosphate => Adenosine-GDP-cobinamide. Reaction R05222. No gene is listed for this step.
(6) New starting compound: Dimethylbenzimidazole => N1-(5-Phospho-alpha-D-ribosyl)-5,6-dimethylbenzimidazole. Reaction R04148. No gene is listed for this step.
(7) N1-(5-Phospho-alpha-D-ribosyl)-5,6-dimethylbenzimidazole => alpha-Ribazole. Reaction R04594. No gene is listed for this step.
(8) Adenosine-GDP-cobinamide + alpha-Ribazole => Cobamide coenzyme. Cobamide coenzyme + GMP <=> Adenosine-GDP-cobinamide + alpha-Ribazole (R05223, EC 2.7.8.26). Catalysed by adenosylcobinamide-GDP ribazoletransferase: cobS (T478_1306).

[Riboflavin biosynthesis, fungi, GTP => riboflavin/FMN/FAD (module M00911, partly present)]
(1) GTP => 2,5-Diamino-6-(5-phospho-D-ribosylamino)pyrimidin-4(3H)-one. Reaction R00425. No gene is listed for this step.
(2) 2,5-Diamino-6-(5-phospho-D-ribosylamino)pyrimidin-4(3H)-one => 2,5-Diamino-6-(5-phospho-D-ribitylamino)pyrimidin-4(3H)-one. 2,5-Diamino-6-(5-phospho-D-ribosylamino)pyrimidin-4(3H)-one + NADH + H+ <=> 2,5-Diamino-6-(5-phospho-D-ribitylamino)pyrimidin-4(3H)-one + NAD+ (R09375, EC 1.1.1.302). Catalysed by 2,5-diamino-6-(ribosylamino)-4(3H)-pyrimidinone 5'-phosphate reductase: T478_1325. Alternatively: 2,5-Diamino-6-(5-phospho-D-ribosylamino)pyrimidin-4(3H)-one + NADPH + H+ <=> 2,5-Diamino-6-(5-phospho-D-ribitylamino)pyrimidin-4(3H)-one + NADP+ (R09376, EC 1.1.1.302). Catalysed by 2,5-diamino-6-(ribosylamino)-4(3H)-pyrimidinone 5'-phosphate reductase: T478_1325.
(3) 2,5-Diamino-6-(5-phospho-D-ribitylamino)pyrimidin-4(3H)-one => 5-Amino-6-(5'-phospho-D-ribitylamino)uracil. Reaction R09377. No gene is listed for this step.
(4) 5-Amino-6-(5'-phospho-D-ribitylamino)uracil => 5-Amino-6-(1-D-ribitylamino)uracil. Reaction R07280. No gene is listed for this step.
(5) New starting compound: D-Ribulose 5-phosphate => L-3,4-Dihydroxybutan-2-one 4-phosphate. D-Ribulose 5-phosphate <=> L-3,4-Dihydroxybutan-2-one 4-phosphate + Formate (R07281, EC 4.1.99.12). Catalysed by 3,4-dihydroxy 2-butanone 4-phosphate synthase: ribB (T478_1330).
(6) 5-Amino-6-(1-D-ribitylamino)uracil + L-3,4-Dihydroxybutan-2-one 4-phosphate => 6,7-Dimethyl-8-(D-ribityl)lumazine. 5-Amino-6-(1-D-ribitylamino)uracil + L-3,4-Dihydroxybutan-2-one 4-phosphate <=> 6,7-Dimethyl-8-(D-ribityl)lumazine + 2 H2O + Orthophosphate (R04457, EC 2.5.1.78). Catalysed by 6,7-dimethyl-8-ribityllumazine synthase: ribH (T478_1329).
(7) 6,7-Dimethyl-8-(D-ribityl)lumazine => Riboflavin. 2 6,7-Dimethyl-8-(D-ribityl)lumazine <=> Riboflavin + 5-Amino-6-(1-D-ribitylamino)uracil (R00066, EC 2.5.1.9). Catalysed by riboflavin synthase: ribE (T478_1331).
(8) Riboflavin => FMN. Reaction R00549. No gene is listed for this step.
(9) FMN => FAD. Reaction R00161. No gene is listed for this step.

[F420 biosynthesis, archaea (module M00378, partly present)]
(1) 5-Amino-6-(1-D-ribitylamino)uracil => 5-Amino-5-(4-hydroxybenzyl)-6-(D-ribitylimino)-5,6-dihydrouracil. Reaction R12161. No gene is listed for this step.
(2) 5-Amino-5-(4-hydroxybenzyl)-6-(D-ribitylimino)-5,6-dihydrouracil => 7,8-Didemethyl-8-hydroxy-5-deazariboflavin. Reaction R12162. No gene is listed for this step.
(3) New starting compound: (2S)-2-Phospholactate => (2S)-Lactyl-2-diphospho-5'-guanosine. (2S)-2-Phospholactate + GTP <=> (2S)-Lactyl-2-diphospho-5'-guanosine + Diphosphate (R09397, EC 2.7.7.68). Catalysed by 2-phospho-L-lactate/phosphoenolpyruvate guanylyltransferase: cofC (T478_0980).
(4) (2S)-Lactyl-2-diphospho-5'-guanosine + 7,8-Didemethyl-8-hydroxy-5-deazariboflavin => Coenzyme F420-0. 7,8-Didemethyl-8-hydroxy-5-deazariboflavin + (2S)-Lactyl-2-diphospho-5'-guanosine <=> Coenzyme F420-0 + GMP (R09398, EC 2.7.8.28). Catalysed by LPPG:FO 2-phospho-L-lactate transferase: cofD (T478_0979).
(5) Coenzyme F420-0 => Coenzyme F420-1. Coenzyme F420-0 + GTP + L-Glutamate <=> Coenzyme F420-1 + GDP + Orthophosphate (R09399, EC 6.3.2.31). Catalysed by coenzyme F420-0:L-glutamate ligase / coenzyme F420-1:gamma-L-glutamate ligase: cofE (T478_0550).
(6) Coenzyme F420-1 => Coenzyme F420. Coenzyme F420-1 + GTP + L-Glutamate <=> Coenzyme F420 + GDP + Orthophosphate (R09400, EC 6.3.2.34). Catalysed by coenzyme F420-0:L-glutamate ligase / coenzyme F420-1:gamma-L-glutamate ligase: cofE.

[C1-unit interconversion, prokaryotes (module M00140, partly present)]
(1) Tetrahydrofolate => 5,10-Methylenetetrahydrofolate. 5,10-Methylenetetrahydrofolate + Glycine + H2O <=> Tetrahydrofolate + L-Serine (R00945, EC 2.1.2.1). Catalysed by glycine hydroxymethyltransferase: glyA (T478_1497).
(2) 5,10-Methylenetetrahydrofolate <=> 5,10-Methenyltetrahydrofolate. 5,10-Methylenetetrahydrofolate + NADP+ <=> 5,10-Methenyltetrahydrofolate + NADPH (R01220, EC 1.5.1.5). Catalysed by methylenetetrahydrofolate dehydrogenase (NADP+) / methenyltetrahydrofolate cyclohydrolase: T478_0921.
(3) 5,10-Methenyltetrahydrofolate <=> 10-Formyltetrahydrofolate. 5,10-Methenyltetrahydrofolate + H2O <=> 10-Formyltetrahydrofolate + H+ (R01655, EC 3.5.4.9). Catalysed by methylenetetrahydrofolate dehydrogenase (NADP+) / methenyltetrahydrofolate cyclohydrolase: T478_0921.
(4) 10-Formyltetrahydrofolate => Tetrahydrofolate. Reaction R00943. No gene is listed for this step.

[Biotin biosynthesis, pimeloyl-ACP/CoA => biotin (module M00123, partly present)]
(1) Pimeloyl-[acyl-carrier protein] => 8-Amino-7-oxononanoate. Reaction R10124. No gene is listed for this step.
(2) New starting compound: Pimeloyl-CoA => 8-Amino-7-oxononanoate. Reaction R03210. No gene is listed for this step.
(3) 8-Amino-7-oxononanoate => 7,8-Diaminononanoate. S-Adenosyl-L-methionine + 8-Amino-7-oxononanoate <=> S-Adenosyl-4-methylthio-2-oxobutanoate + 7,8-Diaminononanoate (R03231, EC 2.6.1.62). Catalysed by adenosylmethionine---8-amino-7-oxononanoate aminotransferase: bioA (T478_0726).
(4) 7,8-Diaminononanoate => Dethiobiotin. ATP + 7,8-Diaminononanoate + CO2 <=> ADP + Orthophosphate + Dethiobiotin (R03182, EC 6.3.3.3). Catalysed by dethiobiotin synthetase: bioD (T478_0728).
(5) Dethiobiotin => Biotin. Dethiobiotin + Sulfur donor + 2 S-Adenosyl-L-methionine + 2 e- + 2 H+ <=> Biotin + 2 L-Methionine + 2 5'-Deoxyadenosine (R01078, EC 2.8.1.6). Catalysed by biotin synthase: bioB (T478_0725).

[Menaquinone biosynthesis, modified futalosine pathway (module M00931, partly present)]
(1) Chorismate => 3-[(1-Carboxyvinyl)oxy]benzoate. Reaction R10666. No gene is listed for this step.
(2) 3-[(1-Carboxyvinyl)oxy]benzoate => 6-Amino-6-deoxyfutalosine. S-Adenosyl-L-methionine + 3-[(1-Carboxyvinyl)oxy]benzoate + H2O <=> 6-Amino-6-deoxyfutalosine + L-Methionine + HCO3- (R10667, EC 2.5.1.120). Catalysed by aminodeoxyfutalosine synthase: T478_0614.
(3) 6-Amino-6-deoxyfutalosine => Dehypoxanthine futalosine. Reaction R10668. No gene is listed for this step.
(4) Dehypoxanthine futalosine => Cyclic dehypoxanthine futalosine. Dehypoxanthine futalosine + S-Adenosyl-L-methionine <=> Cyclic dehypoxanthine futalosine + 5'-Deoxyadenosine + L-Methionine (R08588, EC 1.21.98.1). Catalysed by cyclic dehypoxanthinyl futalosine synthase: T478_0482.
(5) Cyclic dehypoxanthine futalosine => 1,4-Dihydroxy-6-naphthoate. Cyclic dehypoxanthine futalosine <=> 1,4-Dihydroxy-6-naphthoate + Glycerone (R08589, EC 4.1.99.29). Catalysed by 5,8-dihydroxy-2-naphthoate synthase: T478_0618.

[Further reactions]
- Precorrin 2 => Precorrin 3A. S-Adenosyl-L-methionine + Precorrin 2 <=> S-Adenosyl-L-homocysteine + Precorrin 3A + H+ (R03948, EC 2.1.1.130). Catalysed by precorrin-2/cobalt-factor-2 C20-methyltransferase: cobI.
- Precorrin 3B => Precorrin 4. S-Adenosyl-L-methionine + Precorrin 3B <=> S-Adenosyl-L-homocysteine + Precorrin 4 (R05180, EC 2.1.1.131). Catalysed by precorrin-3B C17-methyltransferase / cobalt-factor III methyltransferase: cobJ.
- Precorrin 4 => Precorrin 5. S-Adenosyl-L-methionine + Precorrin 4 <=> S-Adenosyl-L-homocysteine + Precorrin 5 (R05181, EC 2.1.1.133). Catalysed by precorrin-4/cobalt-precorrin-4 C11-methyltransferase: cobM.
- Precorrin 8X <=> Hydrogenobyrinate (R05177, EC 5.4.99.61). Catalysed by precorrin-8X/cobalt-precorrin-8 methylmutase: cobH.
- Hydrogenobyrinate => Hydrogenobyrinate a,c diamide. Hydrogenobyrinate + 2 L-Glutamine + 2 ATP + 2 H2O <=> Hydrogenobyrinate a,c diamide + 2 Orthophosphate + 2 L-Glutamate + 2 ADP (R05224, EC 6.3.5.9). Catalysed by cobyrinic acid a,c-diamide synthase: cobB.
- 3-Ketoglutaryl-[acp] methyl ester => 3-Hydroxyglutaryl-[acp] methyl ester. 3-Ketoglutaryl-[acp] methyl ester + NADPH + H+ <=> 3-Hydroxyglutaryl-[acp] methyl ester + NADP+ (R10116, EC 1.1.1.100). Catalysed by 3-oxoacyl-[acyl-carrier protein] reductase: T478_0329.
- 3-Ketopimeloyl-[acp] methyl ester => 3-Hydroxypimeloyl-[acp] methyl ester. 3-Ketopimeloyl-[acp] methyl ester + NADPH + H+ <=> 3-Hydroxypimeloyl-[acp] methyl ester + NADP+ (R10120, EC 1.1.1.100). Catalysed by 3-oxoacyl-[acyl-carrier protein] reductase: T478_0329.
- 1,4-Dihydroxy-2-naphthoate + all-trans-Polyprenyl diphosphate => Demethylmenaquinol. all-trans-Polyprenyl diphosphate + 1,4-Dihydroxy-2-naphthoate <=> Demethylmenaquinol + Diphosphate + CO2 (R10757, EC 2.5.1.74). Catalysed by 1,4-dihydroxy-2-naphthoate polyprenyltransferase: T478_0815.
- Demethylmenaquinol => Menaquinol. Demethylmenaquinol + S-Adenosyl-L-methionine <=> Menaquinol + S-Adenosyl-L-homocysteine (R09736, EC 2.1.1.163). Catalysed by demethylmenaquinone methyltransferase / 2-methoxy-6-polyprenyl-1,4-benzoquinol methylase: T478_1062.
- 4-Hydroxy-3-polyprenylbenzoate => 2-Polyprenylphenol. 2-Polyprenylphenol + CO2 <=> 4-Hydroxy-3-polyprenylbenzoate (R04985, EC 4.1.1.98). Catalysed by 4-hydroxy-3-polyprenylbenzoate decarboxylase: T478_0481; flavin prenyltransferase: bsdB (T478_0672).
- 2-Methoxy-6-all-trans-polyprenyl-1,4-benzoquinol => 5-Methoxy-2-methyl-3-(all-trans-polyprenyl)benzene-1,4-diol. S-Adenosyl-L-methionine + 2-Methoxy-6-all-trans-polyprenyl-1,4-benzoquinol <=> S-Adenosyl-L-homocysteine + 5-Methoxy-2-methyl-3-(all-trans-polyprenyl)benzene-1,4-diol (R09737, EC 2.1.1.201). Catalysed by demethylmenaquinone methyltransferase / 2-methoxy-6-polyprenyl-1,4-benzoquinol methylase: T478_1062.
- D-Mannose 1-phosphate => GDP-mannose. GTP + D-Mannose 1-phosphate <=> Diphosphate + GDP-mannose (R00885, EC 2.7.7.13). Catalysed by mannose-1-phosphate guanylyltransferase: T478_0741.
- 6-(Hydroxymethyl)-7,8-dihydropterin => Dihydropteroate. 6-(Hydroxymethyl)-7,8-dihydropterin + 4-Aminobenzoate <=> Dihydropteroate + H2O (R03066, EC 2.5.1.15). Catalysed by dihydropteroate synthase: folP (T478_1276).
- 6-Hydroxymethyl-7,8-dihydropterin diphosphate => Dihydropteroate. 6-Hydroxymethyl-7,8-dihydropterin diphosphate + 4-Aminobenzoate <=> Diphosphate + Dihydropteroate (R03067, EC 2.5.1.15). Catalysed by dihydropteroate synthase: folP.
- D-Glucose 1-phosphate => UDP-glucose. UTP + D-Glucose 1-phosphate <=> Diphosphate + UDP-glucose (R00289, EC 2.7.7.9). Catalysed by UTP--glucose-1-phosphate uridylyltransferase: T478_0135.
- UDP-glucose => UDP-glucuronate. UDP-glucose + H2O + 2 NAD+ <=> UDP-glucuronate + 2 NADH + 2 H+ (R00286, EC 1.1.1.22). Catalysed by UDPglucose 6-dehydrogenase: T478_0134.
- L-Valine <=> 3-Methyl-2-oxobutanoic acid. L-Valine + 2-Oxoglutarate <=> 3-Methyl-2-oxobutanoic acid + L-Glutamate (R01214, EC 2.6.1.42). Catalysed by branched-chain amino acid aminotransferase: ilvE (T478_0218), ilvE (T478_1202).
- 8-Amino-7-(carboxyamino)nonanoate => Dethiobiotin. 8-Amino-7-(carboxyamino)nonanoate + ATP <=> Dethiobiotin + ADP + Orthophosphate (R12934, EC 6.3.3.3). Catalysed by dethiobiotin synthetase: bioD.
- Siroheme => 12,18-Didecarboxysiroheme. Siroheme <=> 12,18-Didecarboxysiroheme + 2 CO2 (R12000, EC 4.1.1.111). Catalysed by siroheme decarboxylase: T478_0462.
- D-Ribose 5-phosphate + D-Glyceraldehyde 3-phosphate + L-Glutamine => Pyridoxal phosphate. D-Ribose 5-phosphate + D-Glyceraldehyde 3-phosphate + L-Glutamine <=> Pyridoxal phosphate + L-Glutamate + 3 H2O + Orthophosphate (R10089, EC 4.3.3.6). Catalysed by pyridoxal 5'-phosphate synthase pdxS subunit: T478_0323; pyridoxal 5'-phosphate synthase pdxT subunit: pdxT (T478_0325).
- Heme => Heme O. Heme + H2O + trans,trans-Farnesyl diphosphate <=> Heme O + Diphosphate (R07411, EC 2.5.1.141). Catalysed by heme o synthase: cyoE (T478_0506), cyoE (T478_1312).
- GTP => 7,8-Dihydroneopterin 3'-triphosphate. GTP + H2O <=> 7,8-Dihydroneopterin 3'-triphosphate + Formate (R00424, EC 3.5.4.16). Catalysed by GTP cyclohydrolase IA: folE (T478_0034).
- 7,8-Dihydroneopterin 3'-triphosphate => 6-Pyruvoyltetrahydropterin. 7,8-Dihydroneopterin 3'-triphosphate <=> 6-Pyruvoyltetrahydropterin + Triphosphate (R04286, EC 4.2.3.12). Catalysed by 6-pyruvoyltetrahydropterin/6-carboxytetrahydropterin synthase: T478_0278.
- 4-Methyl-5-(2-phosphooxyethyl)thiazole + 4-Amino-5-hydroxymethyl-2-methylpyrimidine diphosphate => Thiamin monophosphate. 4-Amino-5-hydroxymethyl-2-methylpyrimidine diphosphate + 4-Methyl-5-(2-phosphooxyethyl)thiazole <=> Diphosphate + Thiamin monophosphate (R03223, EC 2.5.1.3). Catalysed by hydroxymethylpyrimidine kinase / phosphomethylpyrimidine kinase / thiamine-phosphate diphosphorylase: thiD.
- NAD+ => NADP+. ATP + NAD+ <=> ADP + NADP+ (R00104, EC 2.7.1.23). Catalysed by NAD+ kinase: T478_0412, T478_0793.
- 4-Amino-5-hydroxymethyl-2-methylpyrimidine => 4-Amino-2-methyl-5-(phosphooxymethyl)pyrimidine. ATP + 4-Amino-5-hydroxymethyl-2-methylpyrimidine <=> ADP + 4-Amino-2-methyl-5-(phosphooxymethyl)pyrimidine (R03471, EC 2.7.1.49). Catalysed by hydroxymethylpyrimidine kinase / phosphomethylpyrimidine kinase / thiamine-phosphate diphosphorylase: thiD.
- L-Methionine => S-Adenosyl-L-methionine. Orthophosphate + Diphosphate + S-Adenosyl-L-methionine <=> ATP + L-Methionine + H2O (R00177, EC 2.5.1.6). Catalysed by S-adenosylmethionine synthetase: metK (T478_0095).
- Cob(I)alamin => Cobamide coenzyme. ATP + Cob(I)alamin <=> Triphosphate + Cobamide coenzyme (R01492, EC 2.5.1.17). Catalysed by cob(I)alamin adenosyltransferase: T478_0759; cob(I)alamin adenosyltransferase: cobO.
- Reduced FMN => Dimethylbenzimidazole. Reduced FMN + Oxygen <=> Dimethylbenzimidazole + D-Erythrose 4-phosphate + H2O (R09083, EC 1.13.11.79). Catalysed by 5,6-dimethylbenzimidazole synthase: bluB (T478_1447).

[Modules complete in this genome]
- Adenine ribonucleotide biosynthesis, IMP => ADP,ATP (M00049)
- Pyrimidine ribonucleotide biosynthesis, UMP => UDP/UTP,CDP/CTP (M00052)
- Pyridoxal phosphate biosynthesis, R5P + glyceraldehyde-3P + glutamine => pyridoxal-P (M00916)
- Thiamine biosynthesis, archaea, AIR (+ NAD+) => TMP/TPP (M00896)
